MEint1953 (celawson87/reverseEcology): Amino sugar and nucleotide sugar metabolism
Organism: an organism or community that the file does not name
7 reactions and 6 genes.
The model file names no subsystems; reactions are grouped by the subsystem or pathway that their identifiers have in BiGG, VMH, KEGG or MetaCyc, so a group may be only a fragment of its pathway.

reaction | equation | compartment | EC | gene rule | PMID
rxn03638_c: Acetyl-CoA:D-glucosamine-1-phosphate N-acetyltransferase | Acetyl-CoA + D-Glucosamine1-phosphate -> N-Acetyl-D-glucosamine1-phosphate + H+ + CoA | cytosol | 2.3.1.157 | MEint1953_CDS_2510 and MEint1953_CDS_2510 | -
rxn00293_c: UTP:N-acetyl-alpha-D-glucosamine-1-phosphate uridylyltransferase | N-Acetyl-D-glucosamine1-phosphate + UTP <-> PPi + UDP-N-acetylglucosamine | cytosol | 2.7.7.23 | MEint1953_CDS_2510 and MEint1953_CDS_2510 | -
rxn00461_c: Phosphoenolpyruvate:UDP-N-acetyl-D-glucosamine | UDP-N-acetylglucosamine + Phosphoenolpyruvate <-> UDP-N-acetylglucosamine enolpyruvate + Phosphate + H+ | cytosol | 2.5.1.7 | MEint1953_CDS_3491 | -
rxn02285_c: UDP-N-acetylmuramate:NADP+ oxidoreductase | NADP + UDP-MurNAc <-> H+ + UDP-N-acetylglucosamine enolpyruvate + NADPH | cytosol | 1.1.1.158, 1.3.1.98 | MEint1953_CDS_3962 | -
rxn00295_c: UDP-N-acetyl-D-glucosamine 4-epimerase | UDP-N-acetylglucosamine <-> UDP-N-acetyl-D-galactosamine | cytosol | 5.1.3.2, 5.1.3.7 | MEint1953_CDS_2470 | -
rxn01485_c: D-Glucosamine 1-phosphate 1,6-phosphomutase | D-Glucosamine1-phosphate <-> D-Glucosamine phosphate | cytosol | 5.4.2.10 | MEint1953_CDS_2926 | -
rxn00552_c: D-Glucosamine-6-phosphate ketol-isomerase(deaminating) | H2O + D-Glucosamine phosphate -> D-fructose-6-phosphate + NH3 | cytosol | 3.5.99.6 | MEint1953_CDS_3649 | -